Tepidimicrobiaceae_MAG_11__testmultiplegenomes_RAST_fbamodel_SEED_model (TheMEMOLab/SalmonMicrobialGenomeAtlas_SMGA): Amino sugar and nucleotide sugar metabolism
Organism: an organism or community that the file does not name
8 reactions and 8 genes.
The model file names no subsystems; reactions are grouped by the subsystem or pathway that their identifiers have in BiGG, VMH, KEGG or MetaCyc, so a group may be only a fragment of its pathway.

reaction | equation | compartment | EC | gene rule | PMID
UDP-N-acetylmuramate:NADP+ oxidoreductase | NADP + UDP-MurNAc ⇌ NADPH + H+ + UDP-N-acetylglucosamine enolpyruvate | cytosol_0 | 1.1.1.158, 1.3.1.98 | Tepidimicrobiaceae_MAG_11__testmultiplegenomes.RAST.CDS.685 | -
Acetyl-CoA:D-glucosamine-1-phosphate N-acetyltransferase | Acetyl-CoA + D-Glucosamine1-phosphate → CoA + H+ + N-Acetyl-D-glucosamine1-phosphate | cytosol_0 | 2.3.1.157 | Tepidimicrobiaceae_MAG_11__testmultiplegenomes.RAST.CDS.732 and Tepidimicrobiaceae_MAG_11__testmultiplegenomes.RAST.CDS.732 | -
UTP:N-acetyl-alpha-D-glucosamine-1-phosphate uridylyltransferase | UTP + N-Acetyl-D-glucosamine1-phosphate → PPi + UDP-N-acetylglucosamine | cytosol_0 | 2.7.7.23 | Tepidimicrobiaceae_MAG_11__testmultiplegenomes.RAST.CDS.732 and Tepidimicrobiaceae_MAG_11__testmultiplegenomes.RAST.CDS.732 | -
UDP-N-acetyl-D-glucosamine 2-epimerase | H2O + UDP-N-acetylglucosamine → UDP + N-Acetyl-D-mannosamine | cytosol_0 | 3.2.1.183, 5.1.3.14 | Tepidimicrobiaceae_MAG_11__testmultiplegenomes.RAST.CDS.722 | -
UDP-N-acetyl-D-glucosamine 2-epimerase | UDP-N-acetylglucosamine ⇌ UDP-N-acetyl-D-mannosamine | cytosol_0 | 5.1.3.14 | Tepidimicrobiaceae_MAG_11__testmultiplegenomes.RAST.CDS.722 | -
Phosphoenolpyruvate UDP N acetyl D glucosamine 1 carboxyvinyl transferase | UDP-N-acetylglucosamine + Phosphoenolpyruvate → Phosphate + UDP-N-acetylglucosamine enolpyruvate | cytosol_0 | 2.5.1.7 | Tepidimicrobiaceae_MAG_11__testmultiplegenomes.RAST.CDS.343 or Tepidimicrobiaceae_MAG_11__testmultiplegenomes.RAST.CDS.2047 or Tepidimicrobiaceae_MAG_11__testmultiplegenomes.RAST.CDS.662 | -
D-Glucosamine 1-phosphate 1,6-phosphomutase | D-Glucosamine1-phosphate ⇌ D-Glucosamine phosphate | cytosol_0 | 5.4.2.10 | Tepidimicrobiaceae_MAG_11__testmultiplegenomes.RAST.CDS.1550 | -
D glucosamine 6 phosphate aminohydrolase ketol isomerizing | H2O + D-Glucosamine phosphate → NH3 + D-fructose-6-phosphate | cytosol_0 | 3.5.99.6 | Tepidimicrobiaceae_MAG_11__testmultiplegenomes.RAST.CDS.1817 | -